Pathway: Oxidative phosphorylation - Bacillus cereus ATCC 10987
KEGG pathway bca00190
Organism: Bacillus cereus ATCC 10987 (Prokaryotes > Bacteria > Bacilli > Bacillus)
Genes are placed on KEGG's reference pathway by orthology. The organism may not use every step.
Class: Metabolism > Energy metabolism

Reactions:
  Ubiquinone + NADH + H+ => Ubiquinol + NAD+. Ubiquinone + NADH + H+ + 4 H+ <=> Ubiquinol + NAD+ + 4 H+ (R11945, EC 7.1.1.2). Catalysed by NADH-quinone oxidoreductase subunit A: nuoA (BCE_5425); NADH-quinone oxidoreductase subunit B: nuoB (BCE_5424); NADH-quinone oxidoreductase subunit C: BCE_5423.

Modules complete in this genome:
  Cytochrome bc1 complex respiratory unit (M00151)
  Cytochrome c oxidase, prokaryotes (M00155)
  Cytochrome aa3-600 menaquinol oxidase (M00416)
  F-type ATPase, prokaryotes and chloroplasts (M00157)
